MegaModel for ASV00289;seqs=86263;samples=412 from 1 members (ModelSEED/MicrobiomeNotebooks): genome-scale metabolic model of an organism or community that the file does not name
File ASV00289;seqs=86263;samples=412.xml in the GitHub repository ModelSEED/MicrobiomeNotebooks.

The model has 989 reactions, 957 metabolites and 676 genes. Metabolites by compartment: cytosol 859, extracellular space 98.
The model file names no subsystems; reactions are grouped by the subsystem or pathway that their identifiers have in BiGG, VMH, KEGG or MetaCyc, so a group may be only a fragment of its pathway.

Subsystems (reactions, genes):
- Glycerophospholipid metabolism: 148, 14
- Exchange/demand reaction: 108, 107
- Fatty acid synthesis: 72, 23
- Transport, extracellular: 59, 98
- Cofactor and Prosthetic Group Biosynthesis: 52, 28
- Transport: 44, 104
- Alternate Carbon Metabolism: 43, 72
- Nucleotide Salvage Pathway: 40, 21
- Cell Envelope Biosynthesis: 33, 33
- Cell wall biosynthesis: 32, 6
- Glycolysis / Gluconeogenesis: 21, 26
- Purine and Pyrimidine Biosynthesis: 19, 23
- Valine, leucine, and isoleucine metabolism: 18, 14
- Arginine and proline metabolism: 18, 20
- Membrane Lipid Metabolism: 17, 6
- Peptide metabolism: 15, 2
- Tyrosine, Tryptophan, and Phenylalanine Metabolism: 15, 19
- Butanoate metabolism: 14, 17
- Pentose phosphate pathway: 13, 35
- Pyruvate metabolism: 12, 27
- Histidine metabolism: 11, 12
- Citric Acid Cycle: 10, 9
- Folate Metabolism: 8, 5
- Reactions with no subsystem: 7, 7
- Threonine and Lysine Metabolism: 7, 7
- Nucleotide interconversion: 6, 3
- Glutamate metabolism: 5, 8
- Methionine and cysteine metabolism: 5, 8
- Methionine Metabolism: 5, 5
- Oxidative Phosphorylation: 5, 4
- Tyrosine metabolism: 4, 2
- Alanine and Aspartate Metabolism: 4, 5
- Cysteine Metabolism: 4, 6
- Starch and sucrose metabolism: 4, 4
- Aminosugar metabolism: 4, 3
- Glyoxylate and dicarboxylate metabolism: 4, 4
- Valine, leucine and isoleucine degradation: 4, 3
- Fructose and mannose metabolism: 4, 12
- Galactose metabolism: 4, 4
- Peptidoglycan Metabolism: 4, 3
- Amino Acid Metabolism: 3, 4
- Nucleotide Metabolism: 3, 3
- Glycine, serine, alanine, and threonine metabolism: 3, 5
- Nitrogen metabolism: 3, 3
- COA SYNTHESIS: 3, 3
- NAD Metabolism: 3, 4
- Lysine metabolism: 2, 1
- Purine catabolism: 2, 2
- Methane metabolism: 2, 4
- Pentose and glucuronate interconversions: 2, 7
- beta-Alanine metabolism: 2, 2
- Aminosugars metabolism: 2, 5
- Ubiquinone Biosynthesis: 2, 1
- Phenylalanine, tyrosine and tryptophan biosynthesis: 2, 2
- Respiration: 2, 5
- Terpenoid backbone biosynthesis: 2, 1
- Purine synthesis: 2, 2
- Glutathione metabolism: 2, 1
- Glycine and Serine Metabolism: 2, 2
- Central Metabolism: 2, 8
- Ubiquinone and other terpenoid-quinone biosynthesis: 2, 2
- Citrate cycle (TCA cycle): 2, 1
- Carbon fixation pathways in prokaryotes: 1, 1
- Propanoate metabolism: 1, 5
- Energy Production and Conversion: 1, 3
- Lipids: 1, 2
- Alternate Carbon: 1, 1
- Vitamin B12 metabolism: 1, 1
- Biotin metabolism: 1, 2
- Transport, Inner Membrane: 1, 1
- Porphyrin and chlorophyll metabolism: 1, 1
- Lysine biosynthesis: 1, 1
- Pyrimidine metabolism: 1, 1
- Glycerolipid metabolism: 1, 2
- Fatty acid activation: 1, 5
- N-Glycan biosynthesis: 1, 1
- Teichoic acid biosynthesis: 1, 0
- Peptidoglycan biosynthesis: 1, 1
- Putative Transporters: 1, 1
- Methylglyoxal Metabolism: 1, 1
- Alternate Carbon and Nitrogen source, Dipeptide Metabolism: 1, 2
- Purine metabolism: 1, 1
- Amino acids and related molecules: 1, 1
- Anaplerotic Reactions: 1, 1
- Nucleotides and nucleic acids: 1, 1
- Nicotinate and nicotinamide metabolism: 1, 1
- Vitamin B2 metabolism: 1, 2
- Pyrimidine synthesis: 1, 1
- CoA Biosynthesis: 1, 1
- LIPOATE METABOLISM: 1, 1
- Cofactor Metabolism: 1, 0
- Naphthalene degradation: 1, 2
- Plant polysaccharide degradation: 1, 1
- Transport of unknown mechanism: 1, 0
- Lipopolysaccharide biosynthesis: 1, 1
- Cofactor and Prosthetic Group Metabolism: 1, 1
- Thiamine metabolism: 1, 1
- Sulfur metabolism: 1, 1
- Tryptophan metabolism: 1, 2